2775506928_genes (wtscott31/megasphaera-mjr8396c-gem): spermidine biosynthesis I
Organism: Megasphaera sp. MJR8396C
4 reactions and 2 genes.

- H+ + S-Adenosyl-L-methionine -> CO2 + S-Adenosylmethioninamine in the cytosol. S-adenosyl-L-methionine carboxy-lyase [(5-deoxy-5-adenosyl)(3-aminopropyl)methylsulfonium-forming] (EC 4.1.1.50), encoded by 2776383144. KEGG R00178; MetaNetX MNXR95455.
- S-Adenosylmethioninamine + Putrescine <-> H+ + 5-Methylthioadenosine + Spermidine in the cytosol. S-Adenosylmethioninamine:putrescine 3-aminopropyltransferase (EC 2.5.1.16), encoded by 2776381523. KEGG R01920; MetaNetX MNXR95860.
- S-Adenosylmethioninamine + Spermidine <-> H+ + 5-Methylthioadenosine + Spermine in the cytosol. S-adenosylmethioninamine:spermidine 3-aminopropyltransferase (EC 2.5.1.16), encoded by 2776381523. KEGG R02869; MetaNetX MNXR96042.
- S-Adenosylmethioninamine + Cadaverine <-> H+ + 5-Methylthioadenosine + Aminopropylcadaverine in the cytosol. S-adenosylmethioninamine:cadaverine 3-aminopropyltransferase (EC 2.5.1.16), encoded by 2776381523. KEGG R08359; MetaNetX MNXR95867.

Genes: 2776383144, 2776381523